Valine, leucine and isoleucine degradation - Streptococcus suis A7 (serotype 2)
KEGG pathway ssf00280
Organism: Streptococcus suis A7 (serotype 2) (Prokaryotes > Bacteria > Bacilli > Streptococcus)
Derived from the reference map by orthology, which does not show that the pathway is active here.
Class: Metabolism > Amino acid metabolism

Reactions
L-Leucine <=> 4-Methyl-2-oxopentanoate. L-Leucine + 2-Oxoglutarate <=> 4-Methyl-2-oxopentanoate + L-Glutamate (R01090, EC 2.6.1.42). Catalysed by branched-chain amino acid aminotransferase: SSUA7_0715.
Enzyme N6-(dihydrolipoyl)lysine => Enzyme N6-(lipoyl)lysine. Enzyme N6-(dihydrolipoyl)lysine + NAD+ <=> Enzyme N6-(lipoyl)lysine + NADH + H+ (R07618, EC 1.8.1.4). Catalysed by dihydrolipoyl dehydrogenase: SSUA7_1658.
Acetyl-CoA + Acetoacetyl-CoA => (S)-3-Hydroxy-3-methylglutaryl-CoA. (S)-3-Hydroxy-3-methylglutaryl-CoA + CoA <=> Acetyl-CoA + H2O + Acetoacetyl-CoA (R01978, EC 2.3.3.10). Catalysed by hydroxymethylglutaryl-CoA synthase: SSUA7_1474.
L-Valine <=> 3-Methyl-2-oxobutanoic acid. L-Valine + 2-Oxoglutarate <=> 3-Methyl-2-oxobutanoic acid + L-Glutamate (R01214, EC 2.6.1.42). Catalysed by branched-chain amino acid aminotransferase: SSUA7_0715.
L-Isoleucine <=> (S)-3-Methyl-2-oxopentanoic acid. L-Isoleucine + 2-Oxoglutarate <=> (S)-3-Methyl-2-oxopentanoic acid + L-Glutamate (R02199, EC 2.6.1.42). Catalysed by branched-chain amino acid aminotransferase: SSUA7_0715.

Compounds on the reference map, across all species
Acetyl-CoA; Thiamin diphosphate; Succinyl-CoA; Propanoyl-CoA; L-Leucine; 3-Methyl-2-oxobutanoic acid; Acetoacetate; L-Valine; 4-Methyl-2-oxopentanoate; Acetoacetyl-CoA; 2-Methyl-3-oxopropanoate; (S)-3-Hydroxy-3-methylglutaryl-CoA; L-Isoleucine; 2-Methylpropanoyl-CoA; (S)-3-Methyl-2-oxopentanoic acid; (S)-Methylmalonyl-CoA; (R)-3-Amino-2-methylpropanoate; (R)-Methylmalonyl-CoA; Methylmalonate; 3-Methylbutanoyl-CoA; 3-Methylcrotonyl-CoA; 3-Methylglutaconyl-CoA; L-3-Aminoisobutanoate; 2-Methylacetoacetyl-CoA; 2-Methylbut-2-enoyl-CoA; 2-Methylprop-2-enoyl-CoA; (2S,3S)-3-Hydroxy-2-methylbutanoyl-CoA; Branched chain fatty acid; 3-Hydroxyisovaleryl-CoA; (S)-3-Hydroxyisobutyryl-CoA; (S)-3-Hydroxyisobutyrate; (S)-Methylmalonate semialdehyde; Enzyme N6-(lipoyl)lysine; Enzyme N6-(dihydrolipoyl)lysine; 3-Methyl-1-hydroxybutyl-ThPP; [Dihydrolipoyllysine-residue (2-methylpropanoyl)transferase] S-(3-methylbutanoyl)dihydrolipoyllysine; 2-Methyl-1-hydroxypropyl-ThPP; [Dihydrolipoyllysine-residue (2-methylpropanoyl)transferase] S-(2-methylpropanoyl)dihydrolipoyllysine; 2-Methyl-1-hydroxybutyl-ThPP; [Dihydrolipoyllysine-residue (2-methylpropanoyl)transferase] S-(2-methylbutanoyl)dihydrolipoyllysine; (S)-2-Methylbutanoyl-CoA; 3-Hydroxyisovalerate

Related pathways
Citrate cycle (TCA cycle); Pyrimidine metabolism; Valine, leucine and isoleucine biosynthesis; Propanoate metabolism; Terpenoid backbone biosynthesis
